AGORA2 Escherichia coli 90 0039: Transport, periplasmatic (part 6 of 6)
Organism: Escherichia coli 90 0039
1141 reactions.

961. SCH 57871 Glucuronide diffusion extracellular to periplasm (SCH_57871_GLCtex)
   SCH 57871 Glucuronide [extracellular space] ⇌ SCH 57871 Glucuronide [periplasm]

962. Glucuronate transport in via proton symport SCH 57871 Glucuronide, periplasmatic (SCH_57871_GLCt2pp)
   proton [periplasm] + SCH 57871 Glucuronide [periplasm] → proton [cytosol] + SCH 57871 Glucuronide [cytosol]

963. beta-glucuronidase reaction product export SCH 57871, periplasmatic (SCH_57871tepp)
   SCH 57871 [cytosol] → SCH 57871 [periplasm]

964. SCH 57871 diffusion extracellular to periplasm (SCH_57871tex)
   SCH 57871 [extracellular space] ⇌ SCH 57871 [periplasm]

965. selenite diffusion extracellular to periplasm (SELNItex)
   selenite [extracellular space] ⇌ selenite [periplasm]

966. selenate diffusion extracellular to periplasm (SELtex)
   selenate [extracellular space] ⇌ selenate [periplasm]

967. D-serine diffusion extracellular to periplasm (SER_Dtex)
   D-serine [extracellular space] ⇌ D-serine [periplasm]

968. d_Serine transport via proton symport, periplasmatic (DSERt2rpp)
   proton [periplasm] + D-serine [periplasm] ⇌ proton [cytosol] + D-serine [cytosol]

969. L-serine diffusion extracellular to periplasm (SER_Ltex)
   L-serine [extracellular space] ⇌ L-serine [periplasm]

970. Major Facilitator (Mfs) Tcdb:2.A.18.8.1, periplasmatic (r2471pp)
   proton [periplasm] + L-serine [periplasm] → proton [cytosol] + L-serine [cytosol]

971. Major Facilitator (Mfs) Tcdb:2.A.1.44.1, periplasmatic (r2526pp)
   L-serine [periplasm] ⇌ L-serine [cytosol]

972. Nw 1689 Acyl Glucuronide diffusion extracellular to periplasm (SFND_1689_GLCtex)
   Nw 1689 Acyl Glucuronide [extracellular space] ⇌ Nw 1689 Acyl Glucuronide [periplasm]

973. Glucuronate transport in via proton symport Nw 1689 Acyl Glucuronide, periplasmatic (SFND_1689_GLCt2pp)
   proton [periplasm] + Nw 1689 Acyl Glucuronide [periplasm] → proton [cytosol] + Nw 1689 Acyl Glucuronide [cytosol]

974. beta-glucuronidase reaction product export Nw 1689 (N-Dealkylated Safinamide), periplasmatic (SFND_1689tepp)
   Nw 1689 (N-Dealkylated Safinamide) [cytosol] → Nw 1689 (N-Dealkylated Safinamide) [periplasm]

975. Nw 1689 (N-Dealkylated Safinamide) diffusion extracellular to periplasm (SFND_1689tex)
   Nw 1689 (N-Dealkylated Safinamide) [extracellular space] ⇌ Nw 1689 (N-Dealkylated Safinamide) [periplasm]

976. Sulfathiazole Glucuronide diffusion extracellular to periplasm (SFTZ_GLCtex)
   Sulfathiazole Glucuronide [extracellular space] ⇌ Sulfathiazole Glucuronide [periplasm]

977. Glucuronate transport in via proton symport Sulfathiazole Glucuronide, periplasmatic (SFTZ_GLCt2pp)
   proton [periplasm] + Sulfathiazole Glucuronide [periplasm] → proton [cytosol] + Sulfathiazole Glucuronide [cytosol]

978. beta-glucuronidase reaction product export Sulfathiazole, periplasmatic (SFTZtepp)
   Sulfathiazole [cytosol] → Sulfathiazole [periplasm]

979. Sulfathiazole diffusion extracellular to periplasm (SFTZtex)
   Sulfathiazole [extracellular space] ⇌ Sulfathiazole [periplasm]

980. Siroheme diffusion extracellular to periplasm (SHEMEtex)
   Siroheme [extracellular space] ⇌ Siroheme [periplasm]

981. Siroheme transport via ABC system, periplasmatic (SHEMEabcpp)
   ATP [cytosol] + Water [cytosol] + Siroheme [periplasm] → ADP [cytosol] + proton [cytosol] + hydrogenphosphate [cytosol] + Siroheme [cytosol]

982. simvastatin-acyl-glucuronide diffusion extracellular to periplasm (SIMVGLUCtex)
   simvastatin-acyl-glucuronide [extracellular space] ⇌ simvastatin-acyl-glucuronide [periplasm]

983. Glucuronate transport in via proton symport simvastatin-acyl-glucuronide, periplasmatic (SIMVGLUCt2pp)
   proton [periplasm] + simvastatin-acyl-glucuronide [periplasm] → proton [cytosol] + simvastatin-acyl-glucuronide [cytosol]

984. 2-Sulfamoylacetylphenol Glucuronide diffusion extracellular to periplasm (SMAP_GLCtex)
   2-Sulfamoylacetylphenol Glucuronide [extracellular space] ⇌ 2-Sulfamoylacetylphenol Glucuronide [periplasm]

985. Glucuronate transport in via proton symport 2-Sulfamoylacetylphenol Glucuronide, periplasmatic (SMAP_GLCt2pp)
   proton [periplasm] + 2-Sulfamoylacetylphenol Glucuronide [periplasm] → proton [cytosol] + 2-Sulfamoylacetylphenol Glucuronide [cytosol]

986. beta-glucuronidase reaction product export 2-Sulfamoylacetylphenol, periplasmatic (SMAPtepp)
   2-Sulfamoylacetylphenol [cytosol] → 2-Sulfamoylacetylphenol [periplasm]

987. 2-Sulfamoylacetylphenol diffusion extracellular to periplasm (SMAPtex)
   2-Sulfamoylacetylphenol [extracellular space] ⇌ 2-Sulfamoylacetylphenol [periplasm]

988. beta-glucuronidase reaction product export simvastatin dihydroxy acid form, periplasmatic (SMVACIDtepp)
   simvastatin dihydroxy acid form [cytosol] → simvastatin dihydroxy acid form [periplasm]

989. simvastatin dihydroxy acid form diffusion extracellular to periplasm (SMVACIDtex)
   simvastatin dihydroxy acid form [extracellular space] ⇌ simvastatin dihydroxy acid form [periplasm]

990. SN38 glucuronide diffusion extracellular to periplasm (SN38Gtex)
   SN38 glucuronide [extracellular space] ⇌ SN38 glucuronide [periplasm]

991. Glucuronate transport in via proton symport SN38 glucuronide, periplasmatic (SN38Gt2pp)
   proton [periplasm] + SN38 glucuronide [periplasm] → proton [cytosol] + SN38 glucuronide [cytosol]

992. beta-glucuronidase reaction product export SN-38 (active metabolite of irinotecan), periplasmatic (SN38tepp)
   SN-38 [cytosol] → SN-38 [periplasm]

993. SN-38 diffusion extracellular to periplasm (SN38tex)
   SN-38 [extracellular space] ⇌ SN-38 [periplasm]

994. sulfate diffusion extracellular to periplasm (SO4tex)
   sulfate [extracellular space] ⇌ sulfate [periplasm]

995. sulfate transport in via proton symport, periplasmatic (SO4t2pp)
   proton [periplasm] + sulfate [periplasm] ⇌ proton [cytosol] + sulfate [cytosol]

996. sulfate transport via ABC system, periplasmatic (SULabcpp), EC 3.6.3.25
   ATP [cytosol] + Water [cytosol] + sulfate [periplasm] → ADP [cytosol] + proton [cytosol] + hydrogenphosphate [cytosol] + sulfate [cytosol]

997. Spermidine diffusion extracellular to periplasm (SPMDtex)
   Spermidine [extracellular space] ⇌ Spermidine [periplasm]

998. spermidine transport via ABC system, periplasmatic (SPMDabcpp), EC 3.6.3.31
   ATP [cytosol] + Water [cytosol] + Spermidine [periplasm] → ADP [cytosol] + proton [cytosol] + hydrogenphosphate [cytosol] + Spermidine [cytosol]

999. Sulfinpyrazone Glucuronide diffusion extracellular to periplasm (SPZ_GLCtex)
   Sulfinpyrazone Glucuronide [extracellular space] ⇌ Sulfinpyrazone Glucuronide [periplasm]

1000. Glucuronate transport in via proton symport Sulfinpyrazone Glucuronide, periplasmatic (SPZ_GLCt2pp)
   proton [periplasm] + Sulfinpyrazone Glucuronide [periplasm] → proton [cytosol] + Sulfinpyrazone Glucuronide [cytosol]

1001. Sulfinpyrazone Sulfone Glucuronide diffusion extracellular to periplasm (SPZ_SFN_GLCtex)
   Sulfinpyrazone Sulfone Glucuronide [extracellular space] ⇌ Sulfinpyrazone Sulfone Glucuronide [periplasm]

1002. Glucuronate transport in via proton symport Sulfinpyrazone Sulfone Glucuronide, periplasmatic (SPZ_SFN_GLCt2pp)
   proton [periplasm] + Sulfinpyrazone Sulfone Glucuronide [periplasm] → proton [cytosol] + Sulfinpyrazone Sulfone Glucuronide [cytosol]

1003. beta-glucuronidase reaction product export Sulfinpyrazone Sulfone, periplasmatic (SPZ_SFNtepp)
   Sulfinpyrazone Sulfone [cytosol] → Sulfinpyrazone Sulfone [periplasm]

1004. Sulfinpyrazone Sulfone diffusion extracellular to periplasm (SPZ_SFNtex)
   Sulfinpyrazone Sulfone [extracellular space] ⇌ Sulfinpyrazone Sulfone [periplasm]

1005. beta-glucuronidase reaction product export Sulfinpyrazone, periplasmatic (SPZtepp)
   Sulfinpyrazone [cytosol] → Sulfinpyrazone [periplasm]

1006. Sulfinpyrazone diffusion extracellular to periplasm (SPZtex)
   Sulfinpyrazone [extracellular space] ⇌ Sulfinpyrazone [periplasm]

1007. Sitagliptin M3 (Ether Glucuronide Conjugate Of A Hydroxylated Derivative) diffusion extracellular to periplasm (STG_M3tex)
   Sitagliptin M3 (Ether Glucuronide Conjugate Of A Hydroxylated Derivative) [extracellular space] ⇌ Sitagliptin M3 (Ether Glucuronide Conjugate Of A Hydroxylated Derivative) [periplasm]

1008. Glucuronate transport in via proton symport Sitagliptin M3 (Ether Glucuronide Conjugate Of A Hydroxylated Derivative), periplasm... <Preview truncated at 128 characters> (STG_M3t2pp)
   proton [periplasm] + Sitagliptin M3 (Ether Glucuronide Conjugate Of A Hydroxylated Derivative) [periplasm] → proton [cytosol] + Sitagliptin M3 (Ether Glucuronide Conjugate Of A Hydroxylated Derivative) [cytosol]

1009. Sitagliptin M4 (N-Carbomyl Glucuronide Conjugate) diffusion extracellular to periplasm (STG_M4tex)
   Sitagliptin M4 (N-Carbomyl Glucuronide Conjugate) [extracellular space] ⇌ Sitagliptin M4 (N-Carbomyl Glucuronide Conjugate) [periplasm]

1010. Glucuronate transport in via proton symport Sitagliptin M4 (N-Carbomyl Glucuronide Conjugate), periplasmatic (STG_M4t2pp)
   proton [periplasm] + Sitagliptin M4 (N-Carbomyl Glucuronide Conjugate) [periplasm] → proton [cytosol] + Sitagliptin M4 (N-Carbomyl Glucuronide Conjugate) [cytosol]

1011. beta-glucuronidase reaction product export Sitagliptin, periplasmatic (STGtepp)
   Sitagliptin [cytosol] → Sitagliptin [periplasm]

1012. Sitagliptin diffusion extracellular to periplasm (STGtex)
   Sitagliptin [extracellular space] ⇌ Sitagliptin [periplasm]

1013. Sucrose diffusion extracellular to periplasm (SUCRtex)
   Sucrose [extracellular space] ⇌ Sucrose [periplasm]

1014. sucrose transport via PEP:Pyr PTS, periplasmatic (SUCptspp)
   Phosphoenolpyruvate [cytosol] + Sucrose [periplasm] → Pyruvate [cytosol] + Sucrose 6-phosphate [cytosol]

1015. sulfoacetate diffusion extracellular to periplasm (SULFACtex)
   sulfoacetate [extracellular space] ⇌ sulfoacetate [periplasm]

1016. sulfoacetate transport via ABC system, periplasmatic (SULFACabcpp)
   ATP [cytosol] + Water [cytosol] + sulfoacetate [periplasm] → ADP [cytosol] + proton [cytosol] + hydrogenphosphate [cytosol] + sulfoacetate [cytosol]

1017. S-4-Hydroxywarfarin Glucuronate diffusion extracellular to periplasm (S_4OH_WARF_GLCtex)
   S-4-Hydroxywarfarin Glucuronate [extracellular space] ⇌ S-4-Hydroxywarfarin Glucuronate [periplasm]

1018. Glucuronate transport in via proton symport S-4-Hydroxywarfarin Glucuronate, periplasmatic (S_4OH_WARF_GLCt2pp)
   S-4-Hydroxywarfarin Glucuronate [periplasm] + proton [periplasm] → S-4-Hydroxywarfarin Glucuronate [cytosol] + proton [cytosol]

1019. beta-glucuronidase reaction product export S-4-Hydroxywarfarin, periplasmatic (S_4OH_WARFtepp)
   S-4-Hydroxywarfarin [cytosol] → S-4-Hydroxywarfarin [periplasm]

1020. S-4-Hydroxywarfarin diffusion extracellular to periplasm (S_4OH_WARFtex)
   S-4-Hydroxywarfarin [extracellular space] ⇌ S-4-Hydroxywarfarin [periplasm]

1021. S-6-Hydroxywarfarin Glucuronate diffusion extracellular to periplasm (S_6OH_WARF_GLCtex)
   S-6-Hydroxywarfarin Glucuronate [extracellular space] ⇌ S-6-Hydroxywarfarin Glucuronate [periplasm]

1022. Glucuronate transport in via proton symport S-6-Hydroxywarfarin Glucuronate, periplasmatic (S_6OH_WARF_GLCt2pp)
   S-6-Hydroxywarfarin Glucuronate [periplasm] + proton [periplasm] → S-6-Hydroxywarfarin Glucuronate [cytosol] + proton [cytosol]

1023. beta-glucuronidase reaction product export S-6-Hydroxywarfarin, periplasmatic (S_6OH_WARFtepp)
   S-6-Hydroxywarfarin [cytosol] → S-6-Hydroxywarfarin [periplasm]

1024. S-6-Hydroxywarfarin diffusion extracellular to periplasm (S_6OH_WARFtex)
   S-6-Hydroxywarfarin [extracellular space] ⇌ S-6-Hydroxywarfarin [periplasm]

1025. D-Tagaturonate diffusion extracellular to periplasm (TAGURtex)
   D-Tagaturonate [extracellular space] ⇌ D-Tagaturonate [periplasm]

1026. D-Tagaturonate transport via ABC system, periplasmatic (TAGURabcpp)
   ATP [cytosol] + Water [cytosol] + D-Tagaturonate [periplasm] → ADP [cytosol] + proton [cytosol] + hydrogenphosphate [cytosol] + D-Tagaturonate [cytosol]

1027. N-(2-Methyl-3-Chlorophenyl)-Anthranilic Acid diffusion extracellular to periplasm (TATtex)
   N-(2-Methyl-3-Chlorophenyl)-Anthranilic Acid [extracellular space] ⇌ N-(2-Methyl-3-Chlorophenyl)-Anthranilic Acid [periplasm]

1028. Glucuronate transport in via proton symport N-(2-Methyl-3-Chlorophenyl)-Anthranilic Acid, periplasmatic (TATt2pp)
   proton [periplasm] + N-(2-Methyl-3-Chlorophenyl)-Anthranilic Acid [periplasm] → proton [cytosol] + N-(2-Methyl-3-Chlorophenyl)-Anthranilic Acid [cytosol]

1029. Taurine diffusion extracellular to periplasm (TAURtex)
   Taurine [extracellular space] ⇌ Taurine [periplasm]

1030. taurine transport via ABC system, periplasmatic (TAURabcpp), EC 3.6.3.36
   ATP [cytosol] + Water [cytosol] + Taurine [periplasm] → ADP [cytosol] + proton [cytosol] + hydrogenphosphate [cytosol] + Taurine [cytosol]

1031. Taurocholate diffusion extracellular to periplasm (TCHOLAtex)
   taurocholate [extracellular space] ⇌ taurocholate [periplasm]

1032. taurochenodeoxycholate diffusion extracellular to periplasm (TDCHOLAtex)
   taurochenodeoxycholate [extracellular space] ⇌ taurochenodeoxycholate [periplasm]

1033. Taurodeoxycholic acid diffusion extracellular to periplasm (TDECHOLAtex)
   Taurodeoxycholic acid [extracellular space] ⇌ Taurodeoxycholic acid [periplasm]

1034. Troglitazone Glucuronide diffusion extracellular to periplasm (TGZ_GLCtex)
   Troglitazone Glucuronide [extracellular space] ⇌ Troglitazone Glucuronide [periplasm]

1035. Glucuronate transport in via proton symport Troglitazone Glucuronide, periplasmatic (TGZ_GLCt2pp)
   proton [periplasm] + Troglitazone Glucuronide [periplasm] → proton [cytosol] + Troglitazone Glucuronide [cytosol]

1036. beta-glucuronidase reaction product export Troglitazone, periplasmatic (TGZtepp)
   Troglitazone [cytosol] → Troglitazone [periplasm]

1037. Troglitazone diffusion extracellular to periplasm (TGZtex)
   Troglitazone [extracellular space] ⇌ Troglitazone [periplasm]

1038. Tetrahydrofolate secretion, periplasmatic (THFtepp)
   5,6,7,8-Tetrahydrofolate [cytosol] → 5,6,7,8-Tetrahydrofolate [periplasm]

1039. 5,6,7,8-Tetrahydrofolate diffusion extracellular to periplasm (THFtex)
   5,6,7,8-Tetrahydrofolate [extracellular space] ⇌ 5,6,7,8-Tetrahydrofolate [periplasm]

1040. Thiamin diffusion extracellular to periplasm (THMtex)
   Thiamin [extracellular space] ⇌ Thiamin [periplasm]

1041. thiamine transport via ABC system, periplasmatic (THMabcpp)
   ATP [cytosol] + Water [cytosol] + Thiamin [periplasm] → ADP [cytosol] + proton [cytosol] + hydrogenphosphate [cytosol] + Thiamin [cytosol]

1042. Thiamine export via diffusion, periplasmatic (THMtepp)
   Thiamin [cytosol] → Thiamin [periplasm]

1043. L-threonine diffusion extracellular to periplasm (THR_Ltex)
   L-threonine [extracellular space] ⇌ L-threonine [periplasm]

1044. L-threonine reversible transport via proton symport, periplasmatic (THRt2rpp)
   proton [periplasm] + L-threonine [periplasm] ⇌ proton [cytosol] + L-threonine [cytosol]

1045. beta-glucuronidase reaction product export thiomethyl-sulphoxide-conjugate-acetaminophen, periplasmatic (THSACMPtepp)
   thiomethyl-sulphoxide-conjugate-acetaminophen [cytosol] → thiomethyl-sulphoxide-conjugate-acetaminophen [periplasm]

1046. thiomethyl-sulphoxide-conjugate-acetaminophen diffusion extracellular to periplasm (THSACMPtex)
   thiomethyl-sulphoxide-conjugate-acetaminophen [extracellular space] ⇌ thiomethyl-sulphoxide-conjugate-acetaminophen [periplasm]

1047. Thymidine diffusion extracellular to periplasm (THYMDtex)
   Thymidine [extracellular space] ⇌ Thymidine [periplasm]

1048. Thymidine Transport in via Proton Symport Reversible, periplasmatic (THMDt2rpp)
   proton [periplasm] + Thymidine [periplasm] ⇌ proton [cytosol] + Thymidine [cytosol]

1049. Thymidine Transport in via Sodium Symport, periplasmatic (THMDt4pp)
   Sodium [periplasm] + Thymidine [periplasm] → Sodium [cytosol] + Thymidine [cytosol]

1050. beta-glucuronidase reaction product export Tolfenamic Acid 1A, periplasmatic (TLF_A_1Atepp)
   Tolfenamic Acid 1A [cytosol] → Tolfenamic Acid 1A [periplasm]

1051. Tolfenamic Acid 1A diffusion extracellular to periplasm (TLF_A_1Atex)
   Tolfenamic Acid 1A [extracellular space] ⇌ Tolfenamic Acid 1A [periplasm]

1052. beta-glucuronidase reaction product export Tolfenamic Acid 1B, periplasmatic (TLF_A_1Btepp)
   Tolfenamic Acid 1B [cytosol] → Tolfenamic Acid 1B [periplasm]

1053. Tolfenamic Acid 1B diffusion extracellular to periplasm (TLF_A_1Btex)
   Tolfenamic Acid 1B [extracellular space] ⇌ Tolfenamic Acid 1B [periplasm]

1054. beta-glucuronidase reaction product export Tolfenamic Acid 1X, periplasmatic (TLF_A_1Xtepp)
   Tolfenamic Acid 1X [cytosol] → Tolfenamic Acid 1X [periplasm]

1055. Tolfenamic Acid 1X diffusion extracellular to periplasm (TLF_A_1Xtex)
   Tolfenamic Acid 1X [extracellular space] ⇌ Tolfenamic Acid 1X [periplasm]

1056. beta-glucuronidase reaction product export Tolfenamic Acid 2A, periplasmatic (TLF_A_2Atepp)
   Tolfenamic Acid 2A [cytosol] → Tolfenamic Acid 2A [periplasm]

1057. Tolfenamic Acid 2A diffusion extracellular to periplasm (TLF_A_2Atex)
   Tolfenamic Acid 2A [extracellular space] ⇌ Tolfenamic Acid 2A [periplasm]

1058. beta-glucuronidase reaction product export Tolfenamic Acid 2, periplasmatic (TLF_A_2tepp)
   Tolfenamic Acid 2 [cytosol] → Tolfenamic Acid 2 [periplasm]

1059. Tolfenamic Acid 2 diffusion extracellular to periplasm (TLF_A_2tex)
   Tolfenamic Acid 2 [extracellular space] ⇌ Tolfenamic Acid 2 [periplasm]

1060. beta-glucuronidase reaction product export Tolfenamic Acid 3, periplasmatic (TLF_A_3tepp)
   Tolfenamic Acid 3 [cytosol] → Tolfenamic Acid 3 [periplasm]

1061. Tolfenamic Acid 3 diffusion extracellular to periplasm (TLF_A_3tex)
   Tolfenamic Acid 3 [extracellular space] ⇌ Tolfenamic Acid 3 [periplasm]

1062. beta-glucuronidase reaction product export Tolfenamic Acid 4, periplasmatic (TLF_A_4tepp)
   Tolfenamic Acid 4 [cytosol] → Tolfenamic Acid 4 [periplasm]

1063. Tolfenamic Acid 4 diffusion extracellular to periplasm (TLF_A_4tex)
   Tolfenamic Acid 4 [extracellular space] ⇌ Tolfenamic Acid 4 [periplasm]

1064. N-(2-Hydroxymethyl-3-Chlorophenyl)-Anthranilic Acid  diffusion extracellular to periplasm (TLF_A_M1tex)
   N-(2-Hydroxymethyl-3-Chlorophenyl)-Anthranilic Acid [extracellular space] ⇌ N-(2-Hydroxymethyl-3-Chlorophenyl)-Anthranilic Acid [periplasm]

1065. Glucuronate transport in via proton symport N-(2-Hydroxymethyl-3-Chlorophenyl)-Anthranilic Acid, periplasmatic (TLF_A_M1t2pp)
   proton [periplasm] + N-(2-Hydroxymethyl-3-Chlorophenyl)-Anthranilic Acid [periplasm] → proton [cytosol] + N-(2-Hydroxymethyl-3-Chlorophenyl)-Anthranilic Acid [cytosol]

1066. N-(2-Hydroxymethyl-3-Chloro-4-Hydroxyphenyl)-Anthranilic Acid  diffusion extracellular to periplasm (TLF_A_M2tex)
   N-(2-Hydroxymethyl-3-Chloro-4-Hydroxyphenyl)-Anthranilic Acid [extracellular space] ⇌ N-(2-Hydroxymethyl-3-Chloro-4-Hydroxyphenyl)-Anthranilic Acid [periplasm]

1067. Glucuronate transport in via proton symport N-(2-Hydroxymethyl-3-Chloro-4-Hydroxyphenyl)-Anthranilic Acid, periplasmatic (TLF_A_M2t2pp)
   proton [periplasm] + N-(2-Hydroxymethyl-3-Chloro-4-Hydroxyphenyl)-Anthranilic Acid [periplasm] → proton [cytosol] + N-(2-Hydroxymethyl-3-Chloro-4-Hydroxyphenyl)-Anthranilic Acid [cytosol]

1068. N-(2-Formyl-3-Chlorophenyl) Anthranilic Acid  diffusion extracellular to periplasm (TLF_A_M3tex)
   N-(2-Formyl-3-Chlorophenyl) Anthranilic Acid [extracellular space] ⇌ N-(2-Formyl-3-Chlorophenyl) Anthranilic Acid [periplasm]

1069. Glucuronate transport in via proton symport N-(2-Formyl-3-Chlorophenyl) Anthranilic Acid, periplasmatic (TLF_A_M3t2pp)
   proton [periplasm] + N-(2-Formyl-3-Chlorophenyl) Anthranilic Acid [periplasm] → proton [cytosol] + N-(2-Formyl-3-Chlorophenyl) Anthranilic Acid [cytosol]

1070. Tolfenamic Acid M4A diffusion extracellular to periplasm (TLF_A_M4Atex)
   Tolfenamic Acid M4A [extracellular space] ⇌ Tolfenamic Acid M4A [periplasm]

1071. Glucuronate transport in via proton symport Tolfenamic Acid M4A, periplasmatic (TLF_A_M4At2pp)
   proton [periplasm] + Tolfenamic Acid M4A [periplasm] → proton [cytosol] + Tolfenamic Acid M4A [cytosol]

1072. N-(2-Methyl-3- Chloro-4-Hydroxyphenyl)-Anthranilic Acid  diffusion extracellular to periplasm (TLF_A_M4tex)
   N-(2-Methyl-3- Chloro-4-Hydroxyphenyl)-Anthranilic Acid [extracellular space] ⇌ N-(2-Methyl-3- Chloro-4-Hydroxyphenyl)-Anthranilic Acid [periplasm]

1073. Glucuronate transport in via proton symport N-(2-Methyl-3- Chloro-4-Hydroxyphenyl)-Anthranilic Acid, periplasmatic (TLF_A_M4t2pp)
   proton [periplasm] + N-(2-Methyl-3- Chloro-4-Hydroxyphenyl)-Anthranilic Acid [periplasm] → proton [cytosol] + N-(2-Methyl-3- Chloro-4-Hydroxyphenyl)-Anthranilic Acid [cytosol]

1074. Tolfenamic Acid M5A diffusion extracellular to periplasm (TLF_A_M5Atex)
   Tolfenamic Acid M5A [extracellular space] ⇌ Tolfenamic Acid M5A [periplasm]

1075. Glucuronate transport in via proton symport Tolfenamic Acid M5A, periplasmatic (TLF_A_M5At2pp)
   proton [periplasm] + Tolfenamic Acid M5A [periplasm] → proton [cytosol] + Tolfenamic Acid M5A [cytosol]

1076. Tolfenamic Acid M5B diffusion extracellular to periplasm (TLF_A_M5Btex)
   Tolfenamic Acid M5B [extracellular space] ⇌ Tolfenamic Acid M5B [periplasm]

1077. Glucuronate transport in via proton symport Tolfenamic Acid M5B, periplasmatic (TLF_A_M5Bt2pp)
   proton [periplasm] + Tolfenamic Acid M5B [periplasm] → proton [cytosol] + Tolfenamic Acid M5B [cytosol]

1078. N-(2-Methyl-3-Chloro-5-Hydroxyphenyl)-Anthranilic Acid  diffusion extracellular to periplasm (TLF_A_M5tex)
   N-(2-Methyl-3-Chloro-5-Hydroxyphenyl)-Anthranilic Acid [extracellular space] ⇌ N-(2-Methyl-3-Chloro-5-Hydroxyphenyl)-Anthranilic Acid [periplasm]

1079. Glucuronate transport in via proton symport N-(2-Methyl-3-Chloro-5-Hydroxyphenyl)-Anthranilic Acid, periplasmatic (TLF_A_M5t2pp)
   proton [periplasm] + N-(2-Methyl-3-Chloro-5-Hydroxyphenyl)-Anthranilic Acid [periplasm] → proton [cytosol] + N-(2-Methyl-3-Chloro-5-Hydroxyphenyl)-Anthranilic Acid [cytosol]

1080. beta-glucuronidase reaction product export N-(2-Methyl-3-Chloro-5-Hydroxyphenyl)-Anthranilic Acid, periplasmatic (TLF_A_M5tepp)
   N-(2-Methyl-3-Chloro-5-Hydroxyphenyl)-Anthranilic Acid [cytosol] → N-(2-Methyl-3-Chloro-5-Hydroxyphenyl)-Anthranilic Acid [periplasm]

1081. N-(2-Carboxy-3-Chlorophenyl)-Anthranilic Acid  diffusion extracellular to periplasm (TLF_A_M6tex)
   N-(2-Carboxy-3-Chlorophenyl)-Anthranilic Acid [extracellular space] ⇌ N-(2-Carboxy-3-Chlorophenyl)-Anthranilic Acid [periplasm]

1082. Glucuronate transport in via proton symport N-(2-Carboxy-3-Chlorophenyl)-Anthranilic Acid, periplasmatic (TLF_A_M6t2pp)
   proton [periplasm] + N-(2-Carboxy-3-Chlorophenyl)-Anthranilic Acid [periplasm] → proton [cytosol] + N-(2-Carboxy-3-Chlorophenyl)-Anthranilic Acid [cytosol]

1083. N-(2-Methyl-3-Chloro-4-Metoxyphenyl)-Anthranilic Acid  diffusion extracellular to periplasm (TLF_A_M9tex)
   N-(2-Methyl-3-Chloro-4-Metoxyphenyl)-Anthranilic Acid [extracellular space] ⇌ N-(2-Methyl-3-Chloro-4-Metoxyphenyl)-Anthranilic Acid [periplasm]

1084. Glucuronate transport in via proton symport N-(2-Methyl-3-Chloro-4-Metoxyphenyl)-Anthranilic Acid, periplasmatic (TLF_A_M9t2pp)
   proton [periplasm] + N-(2-Methyl-3-Chloro-4-Metoxyphenyl)-Anthranilic Acid [periplasm] → proton [cytosol] + N-(2-Methyl-3-Chloro-4-Metoxyphenyl)-Anthranilic Acid [cytosol]

1085. beta-glucuronidase reaction product export Tolfenamic Acid, periplasmatic (TLF_Atepp)
   Tolfenamic Acid [cytosol] → Tolfenamic Acid [periplasm]

1086. Tolfenamic Acid diffusion extracellular to periplasm (TLF_Atex)
   Tolfenamic Acid [extracellular space] ⇌ Tolfenamic Acid [periplasm]

1087. Telmisartan Glucuronide diffusion extracellular to periplasm (TLMS_GLCtex)
   Telmisartan Glucuronide [extracellular space] ⇌ Telmisartan Glucuronide [periplasm]

1088. Glucuronate transport in via proton symport Telmisartan Glucuronide, periplasmatic (TLMS_GLCt2pp)
   proton [periplasm] + Telmisartan Glucuronide [periplasm] → proton [cytosol] + Telmisartan Glucuronide [cytosol]

1089. beta-glucuronidase reaction product export Telmisartan, periplasmatic (TLMStepp)
   Telmisartan [cytosol] → Telmisartan [periplasm]

1090. Telmisartan diffusion extracellular to periplasm (TLMStex)
   Telmisartan [extracellular space] ⇌ Telmisartan [periplasm]

1091. beta-glucuronidase reaction product export thiomethyl-conjugate-acetaminophen, periplasmatic (TMACMPtepp)
   thiomethyl-conjugate-acetaminophen [cytosol] → thiomethyl-conjugate-acetaminophen [periplasm]

1092. thiomethyl-conjugate-acetaminophen diffusion extracellular to periplasm (TMACMPtex)
   thiomethyl-conjugate-acetaminophen [extracellular space] ⇌ thiomethyl-conjugate-acetaminophen [periplasm]

1093. Trimethylamine N-oxide diffusion extracellular to periplasm (TMAOtex)
   Trimethylamine N-oxide [extracellular space] ⇌ Trimethylamine N-oxide [periplasm]

1094. trimethylamine diffusion extracellular to periplasm (TMAtex)
   trimethylamine [extracellular space] ⇌ trimethylamine [periplasm]

1095. Tolcapone N-Acetyl Amino Glucuronide diffusion extracellular to periplasm (TOLCP_AC_GLCtex)
   Tolcapone N-Acetyl Amino Glucuronide [extracellular space] ⇌ Tolcapone N-Acetyl Amino Glucuronide [periplasm]

1096. Glucuronate transport in via proton symport Tolcapone N-Acetyl Amino Glucuronide, periplasmatic (TOLCP_AC_GLCt2pp)
   proton [periplasm] + Tolcapone N-Acetyl Amino Glucuronide [periplasm] → proton [cytosol] + Tolcapone N-Acetyl Amino Glucuronide [cytosol]

1097. beta-glucuronidase reaction product export Tolcapone N-Acetyl Amino Metabolite, periplasmatic (TOLCP_ACtepp)
   Tolcapone N-Acetyl Amino Metabolite [cytosol] → Tolcapone N-Acetyl Amino Metabolite [periplasm]

1098. Tolcapone N-Acetyl Amino Metabolite diffusion extracellular to periplasm (TOLCP_ACtex)
   Tolcapone N-Acetyl Amino Metabolite [extracellular space] ⇌ Tolcapone N-Acetyl Amino Metabolite [periplasm]

1099. Tolcapone Amine Glucuronide diffusion extracellular to periplasm (TOLCP_AM_GLCtex)
   Tolcapone Amine Glucuronide [extracellular space] ⇌ Tolcapone Amine Glucuronide [periplasm]

1100. Glucuronate transport in via proton symport Tolcapone Amine Glucuronide, periplasmatic (TOLCP_AM_GLCt2pp)
   proton [periplasm] + Tolcapone Amine Glucuronide [periplasm] → proton [cytosol] + Tolcapone Amine Glucuronide [cytosol]

1101. beta-glucuronidase reaction product export Tolcapone Amine Derivative, periplasmatic (TOLCP_AMtepp)
   Tolcapone Amine Derivative [cytosol] → Tolcapone Amine Derivative [periplasm]

1102. Tolcapone Amine Derivative diffusion extracellular to periplasm (TOLCP_AMtex)
   Tolcapone Amine Derivative [extracellular space] ⇌ Tolcapone Amine Derivative [periplasm]

1103. Tolcapone 3-Beta-D-Glucuronide diffusion extracellular to periplasm (TOLCP_GLCtex)
   Tolcapone 3-Beta-D-Glucuronide [extracellular space] ⇌ Tolcapone 3-Beta-D-Glucuronide [periplasm]

1104. Glucuronate transport in via proton symport Tolcapone 3-Beta-D-Glucuronide, periplasmatic (TOLCP_GLCt2pp)
   proton [periplasm] + Tolcapone 3-Beta-D-Glucuronide [periplasm] → proton [cytosol] + Tolcapone 3-Beta-D-Glucuronide [cytosol]

1105. beta-glucuronidase reaction product export Tolcapone?Ñ?è, periplasmatic (TOLCPtepp)
   Tolcapone [cytosol] → Tolcapone [periplasm]

1106. Tolcapone?Ñ?è diffusion extracellular to periplasm (TOLCPtex)
   Tolcapone [extracellular space] ⇌ Tolcapone [periplasm]

1107. beta-glucuronidase reaction product export Tempol Hydroxylamine, periplasmatic (TPNOHtepp)
   Tempol Hydroxylamine [cytosol] → Tempol Hydroxylamine [periplasm]

1108. Tempol Hydroxylamine diffusion extracellular to periplasm (TPNOHtex)
   Tempol Hydroxylamine [extracellular space] ⇌ Tempol Hydroxylamine [periplasm]

1109. Tempol 1-O-Glucuronide And 4-O-Glucoside diffusion extracellular to periplasm (TPNO_1GLC_4Gtex)
   Tempol 1-O-Glucuronide And 4-O-Glucoside [extracellular space] ⇌ Tempol 1-O-Glucuronide And 4-O-Glucoside [periplasm]

1110. Glucuronate transport in via proton symport Tempol 1-O-Glucuronide And 4-O-Glucoside, periplasmatic (TPNO_1GLC_4Gt2pp)
   proton [periplasm] + Tempol 1-O-Glucuronide And 4-O-Glucoside [periplasm] → proton [cytosol] + Tempol 1-O-Glucuronide And 4-O-Glucoside [cytosol]

1111. Tempol 4-O-Glucuronide diffusion extracellular to periplasm (TPNO_4GLCtex)
   Tempol 4-O-Glucuronide [extracellular space] ⇌ Tempol 4-O-Glucuronide [periplasm]

1112. Glucuronate transport in via proton symport Tempol 4-O-Glucuronide, periplasmatic (TPNO_4GLCt2pp)
   proton [periplasm] + Tempol 4-O-Glucuronide [periplasm] → proton [cytosol] + Tempol 4-O-Glucuronide [cytosol]

1113. beta-glucuronidase reaction product export Tempol 4-O-Glucoside, periplasmatic (TPNO_4Gtepp)
   Tempol 4-O-Glucoside [cytosol] → Tempol 4-O-Glucoside [periplasm]

1114. Tempol 4-O-Glucoside diffusion extracellular to periplasm (TPNO_4Gtex)
   Tempol 4-O-Glucoside [extracellular space] ⇌ Tempol 4-O-Glucoside [periplasm]

1115. Trehalose diffusion extracellular to periplasm (TREtex)
   Trehalose [extracellular space] ⇌ Trehalose [periplasm]

1116. trehalose transport via PEP:Pyr PTS, periplasmatic (TREptspp), EC 2.7.1.69
   Phosphoenolpyruvate [cytosol] + Trehalose [periplasm] → Pyruvate [cytosol] + alpha,alpha-Trehalose 6-phosphate [cytosol]

1117. L-tryptophan diffusion extracellular to periplasm (TRP_Ltex)
   L-tryptophan [extracellular space] ⇌ L-tryptophan [periplasm]

1118. L-tryptophan reversible transport via proton symport, periplasmatic (TRPt2rpp)
   proton [periplasm] + L-tryptophan [periplasm] ⇌ proton [cytosol] + L-tryptophan [cytosol]

1119. thiomethyl-sulphoxide-acetaminophen-glucuronide diffusion extracellular to periplasm (TSACMGLUCtex)
   thiomethyl-sulphoxide-acetaminophen-glucuronide [extracellular space] ⇌ thiomethyl-sulphoxide-acetaminophen-glucuronide [periplasm]

1120. Glucuronate transport in via proton symport thiomethyl-sulphoxide-acetaminophen-glucuronide, periplasmatic (TSACMGLUCt2pp)
   proton [periplasm] + thiomethyl-sulphoxide-acetaminophen-glucuronide [periplasm] → proton [cytosol] + thiomethyl-sulphoxide-acetaminophen-glucuronide [cytosol]

1121. thiosulfate(2-) diffusion extracellular to periplasm (TSULtex)
   thiosulfate(2-) [extracellular space] ⇌ thiosulfate(2-) [periplasm]

1122. thiosulfate transport via ABC system, periplasmatic (TSULabcpp), EC 3.6.3.25
   ATP [cytosol] + Water [cytosol] + thiosulfate(2-) [periplasm] → ADP [cytosol] + proton [cytosol] + hydrogenphosphate [cytosol] + thiosulfate(2-) [cytosol]

1123. tetradecanoate (n-C14:0) diffusion extracellular to periplasm (TTDCAtex)
   tetradecanoate (n-C14:0) [extracellular space] ⇌ tetradecanoate (n-C14:0) [periplasm]

1124. Tetradecanoate transport via proton symport, periplasmatic (TTDCAt2pp)
   proton [periplasm] + tetradecanoate (n-C14:0) [periplasm] → proton [cytosol] + tetradecanoate (n-C14:0) [cytosol]

1125. L-tyrosine diffusion extracellular to periplasm (TYR_Ltex)
   L-tyrosine [extracellular space] ⇌ L-tyrosine [periplasm]

1126. L-tyrosine reversible transport via proton symport, periplasmatic (TYRt2rpp)
   proton [periplasm] + L-tyrosine [periplasm] ⇌ proton [cytosol] + L-tyrosine [cytosol]

1127. uracil diffusion extracellular to periplasm (URAtex)
   uracil [extracellular space] ⇌ uracil [periplasm]

1128. uracil transport in via proton symport, periplasmatic (URAt2pp)
   proton [periplasm] + uracil [periplasm] → proton [cytosol] + uracil [cytosol]

1129. Uridine diffusion extracellular to periplasm (URItex)
   Uridine [extracellular space] ⇌ Uridine [periplasm]

1130. Uridine Transport in via Proton Symport Reversible, periplasmatic (URIt2rpp)
   proton [periplasm] + Uridine [periplasm] ⇌ proton [cytosol] + Uridine [cytosol]

1131. Uridine Transport in via Sodium Symport, periplasmatic (URIt4pp)
   Sodium [periplasm] + Uridine [periplasm] → Sodium [cytosol] + Uridine [cytosol]

1132. L-valine diffusion extracellular to periplasm (VAL_Ltex)
   L-valine [extracellular space] ⇌ L-valine [periplasm]

1133. L-valine transport via ABC system, periplasmatic (VALabcpp)
   ATP [cytosol] + Water [cytosol] + L-valine [periplasm] → ADP [cytosol] + proton [cytosol] + hydrogenphosphate [cytosol] + L-valine [cytosol]

1134. L-valine reversible transport via proton symport, periplasmatic (VALt2rpp)
   proton [periplasm] + L-valine [periplasm] ⇌ proton [cytosol] + L-valine [cytosol]

1135. Xanthine diffusion extracellular to periplasm (XANtex)
   Xanthine [extracellular space] ⇌ Xanthine [periplasm]

1136. xanthine transport in via proton symport, periplasmatic (XANt2pp)
   proton [periplasm] + Xanthine [periplasm] → proton [cytosol] + Xanthine [cytosol]

1137. aldehydo-D-xylose diffusion extracellular to periplasm (XYL_Dtex)
   aldehydo-D-xylose [extracellular space] ⇌ aldehydo-D-xylose [periplasm]

1138. D-xylose transport via ABC system, periplasmatic (XYLabcpp)
   ATP [cytosol] + Water [cytosol] + aldehydo-D-xylose [periplasm] → ADP [cytosol] + proton [cytosol] + hydrogenphosphate [cytosol] + aldehydo-D-xylose [cytosol]

1139. D-Xylose Reversible Transport, periplasmatic (XYLtpp)
   aldehydo-D-xylose [periplasm] ⇌ aldehydo-D-xylose [cytosol]

1140. Zinc diffusion extracellular to periplasm (ZN2tex)
   Zinc [extracellular space] ⇌ Zinc [periplasm]

1141. zinc transport via ABC system, periplasmatic (ZNabcpp), EC 3.6.3.5
   ATP [cytosol] + Water [cytosol] + Zinc [periplasm] → ADP [cytosol] + proton [cytosol] + hydrogenphosphate [cytosol] + Zinc [cytosol]